One subsystem of 111015.3 (emmamglass/ProbioticsAndWomensHealth), a genome-scale metabolic model of Actinomyces radicidentis: 10 reactions and 13 genes.
The model file names no subsystems; reactions are grouped by the subsystem or pathway that their identifiers have in BiGG, VMH, KEGG or MetaCyc, so a group may be only a fragment of its pathway.
Identifiers like erm:EYR00_04730 are KEGG genes, often of other species, which seem to stand in for this genome's matching genes.

1. 5-amino-6-(5-phosphoribitylamino)uracil phosphatase, EC 3.1.3.-, 3.1.3.104
   5-Amino-6--5-phosphoribitylaminouracil + H2O -> 4--1-D-Ribitylamino-5-aminouracil + Phosphate  (cytosol)
   Genes: erm:EYR00_04730 or actz:CWT12_05295 or ttl:TtJL18_0097 or air:NCTC12972_01771 or cdm:AFK67_06890

2. 5-amino-6-(D-ribitylamino)uracil butanedionetransferase, EC 2.5.1.78
   3-4-dihydroxy-2-butanone4-phosphate + 4--1-D-Ribitylamino-5-aminouracil -> 6-7-Dimethyl-8--1-D-ribityllumazine + 2 H2O + Phosphate + H+  (cytosol)
   Genes: ard:AXF14_12020

3. 6,7-Dimethyl-8-(1-D-ribityl)lumazine:6,7-dimethyl-8-(1-D-ribityl), EC 2.5.1.9
   H+ + 2 6-7-Dimethyl-8--1-D-ribityllumazine -> Riboflavin + 4--1-D-Ribitylamino-5-aminouracil  (cytosol)
   Genes: ard:AXF14_12010

4. ATP:riboflavin 5'-phosphotransferase, EC 2.7.1.26
   ATP + Riboflavin <-> ADP + FMN  (cytosol)
   Genes: ard:AXF14_08910 or sbr:SY1_23010

5. Fmn Hydrolase, EC 3.1.3.-, 3.1.3.102, 3.1.3.2
   FMN + H2O -> Riboflavin + Phosphate + H+  (cytosol)
   Genes: erm:EYR00_04730 or actz:CWT12_05295 or ttl:TtJL18_0097 or cdm:AFK67_06890

6. ATP:FMN adenylyltransferase, EC 2.7.7.2
   ATP + FMN -> PPi + FAD  (cytosol)
   Genes: ard:AXF14_08910 or sbr:SY1_23010

7. GTP 7,8-8,9-dihydrolase (diphosphate-forming), EC 3.5.4.25
   3 H2O + GTP -> 2,5-Diamino-6-(5'-phosphoribosylamino)-4-pyrimidineone + PPi + Formate + 3 H+  (cytosol)
   Genes: arn:CGK93_10245 or ard:AXF14_12015

8. 2,5-Diamino-6-hydroxy-4-(5-phosphoribosylamino)-pyrimidine 2-aminohydrolase, EC 3.5.4.26
   H2O + H+ + 2,5-Diamino-6-(5'-phosphoribosylamino)-4-pyrimidineone -> 5-Amino-6--5-phosphoribosylaminouracil + NH3  (cytosol)
   Genes: ebs:ECTOBSL9_1276 or aos:AXE84_12170

9. 5-Amino-6-(5-Phosphoribitylamino)Uracil:Nadp+ 1'-Oxidoreductase, EC 1.1.1.193
   NADP + 5-Amino-6--5-phosphoribitylaminouracil <-> NADPH + H+ + 5-Amino-6--5-phosphoribosylaminouracil  (cytosol)
   Genes: ebs:ECTOBSL9_1276 or aos:AXE84_12170

10. 3,4-Dihydroxy-2-butanone 4-phosphate synthase, EC 4.1.99.12
   D-Ribulose5-phosphate -> Formate + H+ + 3-4-dihydroxy-2-butanone4-phosphate  (cytosol)
   Genes: ard:AXF14_12015

Genes: erm:EYR00_04730, actz:CWT12_05295, ttl:TtJL18_0097, air:NCTC12972_01771, cdm:AFK67_06890, ard:AXF14_08910, sbr:SY1_23010, arn:CGK93_10245, ard:AXF14_12015, ard:AXF14_12020, ard:AXF14_12010, ebs:ECTOBSL9_1276, aos:AXE84_12170

Subsystem: Riboflavin metabolism